Phospholipid Biosynthesis CL(15:0cycw5/16:0/18:1(9Z)/15:0cycw5) (SMP0121439, PW122747)

Organism: Pseudomonas aeruginosa
Category: Metabolite Pathway / Metabolic
Propagated by homology from SMP0001127

Description:
Phospholipids are membrane components in P. aeruginosa. All phospholipids contain sn-glycerol-3-phosphate esterified with fatty acids at the sn-1 and sn-2 positions. The reaction starts from a glycerone phosphate (dihydroxyacetone phosphate) produced in glycolysis. The glycerone phosphate is transformed into an sn-glycerol 3-phosphate (glycerol 3 phosphate) by NADPH-driven glycerol-3-phosphate dehydrogenase. sn-Glycerol 3-phosphate is transformed to a 1-acyl-sn-glycerol 3-phosphate (lysophosphatidic acid). This can be achieved by an sn-glycerol-3-phosphate acyltransferase that interacts either with a long-chain acyl-CoA or with an acyl-[acp]. The 1-acyl-sn-glycerol 3-phosphate is transformed into a 1,2-diacyl-sn-glycerol 3-phosphate (phosphatidic acid) through a 1-acylglycerol-3-phosphate O-acyltransferase. This compound is then converted into a CPD-diacylglycerol through a CTP phosphatidate cytididyltransferase. CPD-diacylglycerol can be transformed either into an L-1-phosphatidylserine or an L-1-phosphatidylglycerol-phosphate through a phosphatidylserine synthase or a phosphatidylglycerophosphate synthase, respectively. The L-1-phosphatidylserine transforms into L-1-phosphatidylethanolamine through a phosphatidylserine decarboxylase. On the other hand, L-1-phosphatidylglycerol-phosphate gets transformed into an L-1-phosphatidyl-glycerol through a phosphatidylglycerophosphatase. These 2 products combine to produce a cardiolipin and an ethanolamine. The L-1 phosphatidyl-glycerol can also interact with cardiolipin synthase resulting in a glycerol and a cardiolipin.

Proteins:
Cardiolipin synthase A (clsA, B7V5T6); acyl-[acp]; Phosphatidylserine decarboxylase proenzyme (psd, A6VD70); Glycerol-3-phosphate acyltransferase (plsB, B7V2U0)

Metabolites:
9,10-Methylenetetradecanoyl-CoA; CDP-DG(15:0cycw5/16:0); CDP-DG(18:1(9Z)/15:0cycw5); CL(15:0cycw5/16:0/18:1(9Z)/15:0cycw5); Carbon dioxide; Coenzyme A; Cytidine monophosphate; Cytidine triphosphate; Dihydroxyacetone phosphate; Ethanolamine; Glycerol; Glycerol 3-phosphate; Hydrogen Ion; L-Serine; LPA(15:0cycw5/0:0); NADP; NADPH; PA(15:0cycw5/16:0); PE(15:0cycw5/16:0); PG(15:0cycw5/16:0); PG(18:1(9Z)/15:0cycw5); PGP(18:1(9Z)/15:0cycw5); PS(15:0cycw5/16:0); Palmityl-CoA; Phosphate; Pyrophosphate; Water; a holo-[acyl-carrier protein]

Steps:
1. Dihydroxyacetone phosphate + Hydrogen Ion + NADPH => NADP + Glycerol 3-phosphate; enzyme: glycerol-3-phosphate dehydrogenase (aerobic); EC 1.1.1.94
2. CDP-DG(18:1(9Z)/15:0cycw5) + Glycerol 3-phosphate => Cytidine monophosphate + Hydrogen Ion + PGP(18:1(9Z)/15:0cycw5); EC 2.7.8.5
3. Water + PGP(18:1(9Z)/15:0cycw5) => PG(18:1(9Z)/15:0cycw5) + Phosphate; enzyme: phosphatidylglycerophosphatase
4. PG(18:1(9Z)/15:0cycw5) + PG(15:0cycw5/16:0) => Glycerol + CL(15:0cycw5/16:0/18:1(9Z)/15:0cycw5); enzyme: cardiolipin synthase (clsA); EC 2.7.8.-
5. Glycerol 3-phosphate + 9,10-Methylenetetradecanoyl-CoA => Coenzyme A + LPA(15:0cycw5/0:0); enzyme: Glycerol-3-phosphate acyltransferase (plsB)
6. LPA(15:0cycw5/0:0) + acyl-[acp] => a holo-[acyl-carrier protein] + PA(15:0cycw5/16:0); EC 2.3.1.51
7. Cytidine triphosphate + Hydrogen Ion + PA(15:0cycw5/16:0) => CDP-DG(15:0cycw5/16:0) + Pyrophosphate
8. CDP-DG(15:0cycw5/16:0) + L-Serine => Cytidine monophosphate + Hydrogen Ion + PS(15:0cycw5/16:0)
9. Hydrogen Ion + PS(15:0cycw5/16:0) => Carbon dioxide + PE(15:0cycw5/16:0); enzyme: Phosphatidylserine decarboxylase proenzyme (psd)
10. PG(18:1(9Z)/15:0cycw5) + PE(15:0cycw5/16:0) => Ethanolamine + CL(15:0cycw5/16:0/18:1(9Z)/15:0cycw5)
11. LPA(15:0cycw5/0:0) + Palmityl-CoA => Coenzyme A + PA(15:0cycw5/16:0)
12. acyl-[acp] + Glycerol 3-phosphate => a holo-[acyl-carrier protein] + LPA(15:0cycw5/0:0); enzyme: Glycerol-3-phosphate acyltransferase (plsB); EC 2.3.1.15

Linked pathways:
Glycolysis and Pyruvate Dehydrogenase (SMP0000807) via Dihydroxyacetone phosphate

References:
PMID 17038190, PMID 28767643, PMID 8654980, PMID 10984043, PMID 19047519